Male whole body metabolic reconstruction, Harvey. (Digital-Metabolic-Twin-Centre/gpuGEM): Reactions with no subsystem (part 108 of 112)
Organism: Homo sapiens
29188 reactions and 1280 genes.

- RBC_h2o + RBC_carn => RBC_ala_B + RBC_his_L in the cytosol. RBC_NBAHH_ir, encoded by CNDP1 or CNDP2.
- RBC_atp + RBC_ala_B + RBC_his_L => RBC_h + RBC_amp + RBC_ppi + RBC_carn in the cytosol. RBC_r0283, encoded by CARNS1.
- RBC_o2 + 2 RBC_h + RBC_tyr_L => RBC_h2o + RBC_34dhphe in the cytosol. RBC_HMR_6729, encoded by TYR.
- 2 RBC_h2o + RBC_atp + RBC_5oxpro => RBC_h + RBC_adp + RBC_pi + RBC_glu_L in the cytosol. RBC_OPAHir, encoded by OPLAH.
- RBC_h + RBC_nadph + RBC_mthgxl => RBC_nadp + RBC_lald_D in the cytosol. RBC_HMR_8501, encoded by GRHPR.
- RBC_nad + RBC_lald_D => RBC_h + RBC_nadh + RBC_mthgxl in the cytosol. RBC_ALCD22_D, encoded by ADH1C or ADHFE1 or (ADH1C and ADH1A) or ADH4 or ADH6 or PTGR3 or (ADH1B and ADH1A) or ADH5 or ADH1A or ADH1B or PTGR3 or ADH7 or (ADH1B and ADH1C).
- RBC_h + RBC_nadph + RBC_HC01118 => RBC_nadp + RBC_ppi + RBC_sql in the cytosol. RBC_HMR_1467, encoded by FDFT1.
- RBC_nadp + RBC_56dthm <=> RBC_h + RBC_nadph + RBC_thym in the cytosol. RBC_DURAD2, encoded by DPYD.
- RBC_nad + 2 RBC_gthrd <=> RBC_h + RBC_nadh + RBC_gthox in the cytosol. RBC_r0021, encoded by GSR.
- RBC_h + RBC_nadh + RBC_thym => RBC_nad + RBC_56dthm in the cytosol. RBC_r0330, no gene assigned.
- RBC_nad + RBC_sbt_D => RBC_h + RBC_nadh + RBC_fru in the cytosol. RBC_SBTD_D2, encoded by SORD.
- RBC_atp + RBC_fru => RBC_h + RBC_adp + RBC_f6p in the cytosol. RBC_HEX7, encoded by GCK or GCK or HK1 or HK1 or HK3 or HK1 or HK2 or GCK or HK1 or HKDC1 or HK1.
- RBC_man6p <=> RBC_f6p in the cytosol. RBC_MAN6PI, encoded by MPI.
- RBC_g6p <=> RBC_f6p in the cytosol. RBC_PGI, encoded by PTGIS.
- RBC_g3p + RBC_s7p <=> RBC_f6p + RBC_e4p in the cytosol. RBC_TALA, encoded by TALDO1.
- RBC_xu5p_D + RBC_e4p <=> RBC_g3p + RBC_f6p in the cytosol. RBC_TKT2, encoded by TKT or TKTL2 or TKTL1.
- RBC_atp + RBC_f6p => RBC_h + RBC_adp + RBC_fdp in the cytosol. RBC_PFK, encoded by PFKFB4 or PFKFB1 or PFKFB3 or PFKFB2.
- RBC_h2o + RBC_h + RBC_gsn <=> RBC_nh4 + RBC_xtsn in the cytosol. RBC_r1384, no gene assigned.
- RBC_nad + RBC_sbt_D <=> RBC_h + RBC_nadh + RBC_glc_D in the cytosol. RBC_RE1342C, no gene assigned.
- RBC_atp + RBC_glc_D => RBC_h + RBC_adp + RBC_g6p in the cytosol. RBC_HEX1, encoded by GCK or HK2 or HK1 or GCK or HKDC1 or HK1 or GCK or HK1 or HK1 or HK3 or HK1.
- RBC_nadp + RBC_CE1918 <=> RBC_h + RBC_nadph + RBC_5hoxindact in the cytosol. RBC_RE1711C, no gene assigned.
- RBC_h2o + RBC_CE1401 <=> RBC_h + RBC_hcys_L in the cytosol. RBC_RE1933C, no gene assigned.
- RBC_h + RBC_nadh + RBC_dhf => RBC_nad + RBC_thf in the cytosol. RBC_r0224, encoded by DHFR.
- RBC_h2o + 2 RBC_nad + RBC_udpg => 3 RBC_h + 2 RBC_nadh + RBC_udpglcur in the cytosol. RBC_UDPGD, encoded by UGDH.
- RBC_h2o + RBC_udpglcur => RBC_h + RBC_udp + RBC_glcur in the cytosol. RBC_UDPGNP, no gene assigned.
- RBC_h2o + RBC_nad + RBC_imp => RBC_h + RBC_nadh + RBC_xmp in the cytosol. RBC_IMPD, encoded by IMPDH1 or IMPDH2 or IMPDH1.
- RBC_h2o + RBC_atp + RBC_gln_L + RBC_xmp => 2 RBC_h + RBC_glu_L + RBC_amp + RBC_ppi + RBC_gmp in the cytosol. RBC_GMPS2, encoded by GMPS.
- RBC_atp + RBC_nad => RBC_h + RBC_adp + RBC_nadp in the cytosol. RBC_NADK, encoded by NADK.
- RBC_nadp + RBC_mlthf <=> RBC_nadph + RBC_methf in the cytosol. RBC_MTHFD, encoded by MTHFD2.
- RBC_nadph + RBC_fol => RBC_nadp + RBC_dhf in the cytosol. RBC_FOLR2, encoded by DHFR.
- RBC_h2o + RBC_nad + RBC_acald => 2 RBC_h + RBC_nadh + RBC_ac in the cytosol. RBC_ALDD2x, encoded by ALDH1B1 or ALDH2.
- RBC_h2o + RBC_C02712 <=> RBC_ac + RBC_met_L in the cytosol. RBC_RE2640C, encoded by ACY1.
- RBC_h2o + RBC_nad => RBC_h + RBC_adprib + RBC_ncam in the cytosol. RBC_NADN, encoded by CD38.
- RBC_h2o + RBC_adprib => 2 RBC_h + RBC_amp + RBC_r5p in the cytosol. RBC_ADPRDP, encoded by NUDT5.
- RBC_r1p <=> RBC_r5p in the cytosol. RBC_PPM, encoded by PGM1 or PGM2.
- RBC_atp + RBC_r5p => RBC_h + RBC_amp + RBC_prpp in the cytosol. RBC_PRPPS, encoded by PRPS1L1 or PRPS1 or PRPS1L1 or PRPS2.
- RBC_h2o + RBC_gln_L + RBC_prpp => RBC_glu_L + RBC_ppi + RBC_pram in the cytosol. RBC_GLUPRT, encoded by PPAT.
- RBC_atp + RBC_gly + RBC_pram => RBC_h + RBC_adp + RBC_pi + RBC_gar in the cytosol. RBC_PRAGSr, encoded by GART or GART.
- RBC_r5p <=> RBC_ru5p_D in the cytosol. RBC_RPI, encoded by RPIA.
- RBC_ru5p_D <=> RBC_xu5p_D in the cytosol. RBC_RPE, encoded by RPE or RPE.
- RBC_xu5p_D + RBC_r5p <=> RBC_g3p + RBC_s7p in the cytosol. RBC_TKT1, encoded by TKT or TKTL2 or TKTL1.
- RBC_h2o + RBC_nad + RBC_34dhmald => 2 RBC_h + RBC_nadh + RBC_34dhoxmand in the cytosol. RBC_34DHXMANDACOX, encoded by ALDH3B1 or ALDH3A1 or ALDH1A3.
- RBC_h2o + RBC_nad + RBC_4hoxpacd => 2 RBC_h + RBC_nadh + RBC_4hphac in the cytosol. RBC_HMR_6790, encoded by ALDH3B1 or ALDH3A1 or ALDH3B2 or ALDH1A3.
- RBC_ser_L + RBC_thf <=> RBC_h2o + RBC_gly + RBC_mlthf in the cytosol. RBC_GHMT2r, encoded by SHMT2 or SHMT1.
- RBC_gly + RBC_arg_L <=> RBC_orn + RBC_gudac in the cytosol. RBC_GLYAMDTRc, encoded by GATM.
- RBC_h2o + RBC_progly <=> RBC_gly + RBC_pro_L in the cytosol. RBC_PROGLYPRO1c, encoded by PEPD.
- RBC_h2o + RBC_glypro <=> RBC_gly + RBC_pro_L in the cytosol. RBC_GLYPROPRO1c, encoded by PEPD.
- RBC_h2o + RBC_paf_hs => RBC_h + RBC_ac + RBC_ak2lgchol_hs in the cytosol. RBC_PAFH, encoded by (PAFAH2) or (PAFAH1B2 and PAFAH1B3) or (PAFAH1B2 and PAFAH1B3 and PAFAH1B1).
- RBC_h2o + RBC_camp => RBC_h + RBC_amp in the cytosol. RBC_PDE1, encoded by PDE3A or PDE4B or PDE8A or PDE1B or PDE7A or PDE4C or PDE7A or PDE1C or PDE4D or PDE1A or PDE3B or PDE8A or PDE10A or PDE8A or PDE3B or PDE4A or PDE2A or PDE1A or PDE8A or PDE8A or PDE7B or PDE11A or PDE8B.
- RBC_h2o + RBC_35cgmp => RBC_h + RBC_gmp in the cytosol. RBC_PDE4, encoded by (PDE3A) or (PDE6C) or (PDE9A) or (PDE11A) or (PDE9A) or (PDE1A) or (PDE9A) or (PDE9A) or (PDE5A) or (PDE10A) or (PDE9A) or (PDE6A and PDE6B and PDE6H) or (PDE3B) or (PDE9A) or (PDE9A) or (PDE1C) or (PDE1A) or (PDE2A) or (PDE9A) or (PDE1B) or (PDE9A) or (PDE9A) or (PDE9A) or (PDE5A) or (PDE9A) or (PDE9A) or (PDE9A) or (PDE9A) or (PDE3B) or (PDE5A) or (PDE9A) or (PDE6A and PDE6C and PDE6B and PDE6D and PDE6G) or (PDE9A).
- RBC_h2o + RBC_pdx5p => RBC_pi + RBC_pydxn in the cytosol. RBC_PDXPP, encoded by PDXP.
- RBC_atp + RBC_pydxn => RBC_h + RBC_adp + RBC_pdx5p in the cytosol. RBC_PYDXNK, encoded by PDXK.
- RBC_o2 + RBC_pdx5p => RBC_h2o2 + RBC_pydx5p in the cytosol. RBC_PDX5PO, encoded by PNPO.
- RBC_h2o2 + RBC_meoh => 2 RBC_h2o + RBC_fald in the cytosol. RBC_PRDX, encoded by EPX or PRDX6.
- RBC_h2o + RBC_pail345p_hs => RBC_pi + RBC_pail45p_hs in the cytosol. RBC_PI345P3P, encoded by PTEN.
- RBC_h2o + RBC_pail45p_hs => RBC_pi + RBC_pail4p_hs in the cytosol. RBC_PI45P5P, encoded by SYNJ1 or INPP5E or OCRL or SYNJ2 or SYNJ1 or OCRL or INPP5B.
- RBC_atp + RBC_pail4p_hs => RBC_h + RBC_adp + RBC_pail45p_hs in the cytosol. RBC_PI4P5K, encoded by PIKFYVE or PIP4K2B or PIKFYVE or PIP4K2C or PIP5K1A or PIP5K1C or PIP5K1B or PIP4K2B or PIP4K2A or PIKFYVE.
- RBC_h2o + RBC_pail45p_hs => RBC_h + RBC_dag_hs + RBC_mi145p in the cytosol. RBC_PI45PLC, encoded by PLCB1 or PLCG2 or PLCH2 or PLCD3 or PLCZ1 or PLCD4 or PLCB2 or PLCG1 or PLCE1 or PLCD1 or PLCB4 or PLCB3 or PLCG1 or PLCL1 or PLCB4 or PLCXD2 or PLCB1 or PLCH1.
- RBC_atp + RBC_dag_hs => RBC_h + RBC_adp + RBC_pa_hs in the cytosol. RBC_DAGK_hs, encoded by DGKI or DGKB or DGKZ or DGKH or DGKG or DGKB or DGKZ or DGKD or DGKA or DGKH or DGKE or DGKZ or DGKB or DGKD or DGKQ.
- RBC_h2o + RBC_pa_hs => RBC_pi + RBC_dag_hs in the cytosol. RBC_PPAP, encoded by PLPP2 or PLPP1 or PLPP3 or PLPP1.
- RBC_atp + RBC_mi145p => RBC_h + RBC_adp + RBC_mi1345p in the cytosol. RBC_MI145PK, encoded by ITPKA or ITPKC or ITPKB.
- RBC_h2o + RBC_pail4p_hs => RBC_h + RBC_dag_hs + RBC_mi14p in the cytosol. RBC_PI4PLC, encoded by PLCB1 or PLCE1 or PLCH2 or PLCD3 or PLCZ1 or PLCH1 or PLCL1 or PLCB3 or PLCD1 or PLCXD2 or PLCB4 or PLCB1 or PLCG1 or PLCG1 or PLCG2 or PLCB2 or PLCB4 or PLCD4.
- RBC_h2o + RBC_pail4p_hs => RBC_pi + RBC_pail_hs in the cytosol. RBC_PI4PP, no gene assigned.
- RBC_atp + RBC_pail_hs => RBC_h + RBC_adp + RBC_pail3p_hs in the cytosol. RBC_PIK3, encoded by (PIK3R1 and PIK3CB) or (PIK3R5 and PIK3CG) or (PIK3CA and PIK3R1) or (PIK3CD and PIK3R1) or PIK3C2B or PIK3C2A or (PIK3CD and PIK3R2) or (PIK3R1 and PIK3CD) or (PIK3R2 and PIK3CB) or (PIK3CA and PIK3R1) or PIK3C2G or (PIK3CA and PIK3R3) or (PIK3CB and PIK3R1) or (HCST and PIK3CG) or (PIK3CB and PIK3R3) or (PIK3CD and PIK3R1) or (PIK3R2 and PIK3CA) or PIK3C3 or (PIK3CD and PIK3R3) or (PIK3CB and PIK3R1) or (PIK3R1 and PIK3CA).
- RBC_atp + RBC_pail3p_hs => RBC_h + RBC_adp + RBC_pail34p_hs in the cytosol. RBC_PI3P4K, encoded by PI4K2A or PI4KA or PIP5K1A or PIP5K1C or PIP5K1B or PI4KB.
- RBC_atp + RBC_pail34p_hs => RBC_h + RBC_adp + RBC_pail345p_hs in the cytosol. RBC_PI34P5K, encoded by PIP5K1A or PIP5K1C or PIP5K1B.
- RBC_atp + RBC_pail_hs => RBC_h + RBC_adp + RBC_pail4p_hs in the cytosol. RBC_PIK4, encoded by PI4KB or PI4K2A or PI4KA.
- RBC_atp + RBC_pail_hs => RBC_h + RBC_adp + RBC_pail5p_hs in the cytosol. RBC_PIK5, encoded by PIP5K1A or PIP5K1C or PIP5K1B.
- RBC_atp + RBC_pail5p_hs => RBC_h + RBC_adp + RBC_pail45p_hs in the cytosol. RBC_PI5P4K, encoded by PI4KA or PI4K2A or PI4KB.
- RBC_h2o + RBC_pail_hs => RBC_h + RBC_dag_hs + RBC_mi1p_D in the cytosol. RBC_PIPLC, encoded by PLCB1 or PLCG2 or PLCH1 or PLCD3 or PLCZ1 or PLCD4 or PLCH2 or PLCG1 or PLCE1 or PLCXD2 or PLCB4 or PLCB3 or PLCG1 or PLCL1 or PLCB4 or PLCB2 or PLCB1 or PLCD1.
- RBC_h2o + RBC_pchol_hs => RBC_h + RBC_Rtotal2 + RBC_lpchol_hs in the cytosol. RBC_PLA2_2, encoded by PLA2G6 or PLA2G2A or PLA2G6 or PLA2G3 or PLA2G4A or PLA2G12A or PLA2G5 or PLA2G2F or PLA2G4B or PLA2G4E.
- RBC_h2o + RBC_pppi => RBC_h + RBC_pi + RBC_ppi in the cytosol. RBC_PPA2, no gene assigned.
- RBC_h2o + RBC_o2 + RBC_pyam5p => RBC_h2o2 + RBC_nh4 + RBC_pydx5p in the cytosol. RBC_PYAM5POr, encoded by PNPO.
- RBC_h2o + RBC_pydx5p => RBC_pi + RBC_pydx in the cytosol. RBC_PYDXPP, encoded by PDXP.
- RBC_h2o + RBC_o2 + RBC_pydx => RBC_h2o2 + RBC_4pyrdx in the cytosol. RBC_PYDXDH, encoded by AOX1.
- RBC_atp + RBC_pydx => RBC_h + RBC_adp + RBC_pydx5p in the cytosol. RBC_PYDXK, encoded by PDXK.
- RBC_h2o + RBC_estrones => RBC_h + RBC_estrone + RBC_so4 in the cytosol. RBC_STS2, encoded by STS.
- RBC_h2o + RBC_thmpp => RBC_h + RBC_pi + RBC_thmmp in the cytosol. RBC_TDP, no gene assigned.
- RBC_h2o + RBC_thmmp => RBC_pi + RBC_thm in the cytosol. RBC_THMP, no gene assigned.
- RBC_atp + RBC_thm => RBC_h + RBC_amp + RBC_thmpp in the cytosol. RBC_TMDPK, encoded by TPK1.
- RBC_atp + RBC_thmpp => RBC_adp + RBC_thmtp in the cytosol. RBC_TMDPPK, no gene assigned.
- RBC_h2o + RBC_thmtp => RBC_h + RBC_pi + RBC_thmpp in the cytosol. RBC_THMTP, encoded by THTPA.
- RBC_h2o + RBC_o2 + RBC_tym => RBC_h2o2 + RBC_nh4 + RBC_4hoxpacd in the cytosol. RBC_TYROXDAc, encoded by MAOA or MAOB.
- RBC_h2o + RBC_gtp => RBC_h + RBC_ppi + RBC_gmp in the cytosol. RBC_r0119, encoded by ITPA.
- RBC_h2o + RBC_cholcoa => RBC_h + RBC_coa + RBC_cholate in the cytosol. RBC_RE1834C, encoded by ACOT6 or ACOT1 or BAAT or ACOT8.
- RBC_h2o + RBC_leuleu <=> 2 RBC_leu_L in the cytosol. RBC_LEULEULAPc, encoded by LAP3.
- RBC_h2o + RBC_pmtcoa => RBC_h + RBC_coa + RBC_hdca in the cytosol. RBC_HDCAc, no gene assigned.
- RBC_h2o + RBC_arg_L => RBC_orn + RBC_urea in the cytosol. RBC_ARGN, encoded by ARG2.
- RBC_h2o + RBC_pap => RBC_pi + RBC_amp in the cytosol. RBC_BPNT, encoded by BPNT1.
- RBC_h2o + 2 RBC_atp + RBC_hco3 + RBC_gln_L => 2 RBC_h + 2 RBC_adp + RBC_pi + RBC_glu_L + RBC_cbp in the cytosol. RBC_CBPS, encoded by CPS1 or CPS1.
- RBC_h2o + RBC_atp => RBC_h + RBC_adp + RBC_pi in the cytosol. RBC_DM_atp_c_, no gene assigned.
- RBC_2pg <=> RBC_h2o + RBC_pep in the cytosol. RBC_ENO, encoded by ENO1 or ENO3 or ENO3 or ENO2.
- RBC_h2o + RBC_gtp => RBC_h + RBC_for + RBC_ahdt in the cytosol. RBC_GTPCI, encoded by GCH1.
- RBC_ahdt => RBC_pppi + RBC_6pthp in the cytosol. RBC_PTHPS, encoded by PTS.
- RBC_h2o + 4 RBC_ppbng => 4 RBC_nh4 + RBC_hmbil in the cytosol. RBC_HMBS, encoded by HMBS.
- RBC_hmbil => RBC_h2o + RBC_uppg3 in the cytosol. RBC_UPP3S, encoded by UROS.
- RBC_h2o + RBC_dgmp => RBC_pi + RBC_dgsn in the cytosol. RBC_NTD8, encoded by NT5C2 or NT5C or NT5C1B or NT5C1B or NT5C1A or NT5C3A or NT5E.
- RBC_atp + RBC_dgsn => RBC_h + RBC_adp + RBC_dgmp in the cytosol. RBC_r0456, encoded by DGUOK.
- RBC_h2o + RBC_imp => RBC_pi + RBC_ins in the cytosol. RBC_NTD11, encoded by NT5C2 or NT5C1B or NT5C1B or NT5C1A or NT5C3A or NT5E.
- RBC_h2o + RBC_acgam6p => RBC_gam6p + RBC_ac in the cytosol. RBC_AGDC, encoded by AMDHD2.
- RBC_h2o + RBC_gam6p => RBC_nh4 + RBC_f6p in the cytosol. RBC_G6PDA, encoded by GNPDA2 or GNPDA1.
- RBC_h2o + RBC_g3pc => RBC_h + RBC_chol + RBC_glyc3p in the cytosol. RBC_GPDDA1, no gene assigned.
- RBC_h2o + RBC_nicrnt => RBC_pi + RBC_nicrns in the cytosol. RBC_NT5C, encoded by NT5C2 or NT5C or NT5C1B or NT5C1B or NT5C1A or NT5C3A or NT5E.
- RBC_h2o + RBC_nmn => RBC_pi + RBC_rnam in the cytosol. RBC_NTD5_a, no gene assigned.
- RBC_atp + RBC_rnam => RBC_h + RBC_adp + RBC_nmn in the cytosol. RBC_RNMK, encoded by NMRK1.
- RBC_h2o + RBC_ga2_hs => RBC_galgluside_hs + RBC_acgal in the cytosol. RBC_HMR_0821, encoded by HEXB or HEXD or HEXA.
- RBC_galgluside_hs + RBC_udpacgal => RBC_h + RBC_udp + RBC_ga2_hs in the cytosol. RBC_HMR_0815, encoded by B4GALNT1.
- RBC_h2o + RBC_g3pc => RBC_h + RBC_cholp + RBC_glyc in the cytosol. RBC_HMR_9805, encoded by ENPP6.
- RBC_h2o + RBC_o2 + RBC_nrpphr => RBC_h2o2 + RBC_nh4 + RBC_34dhmald in the cytosol. RBC_41R2A1H12BOOX, encoded by MAOA or MAOB.
- RBC_h2o + RBC_o2 + RBC_srtn => RBC_h2o2 + RBC_nh4 + RBC_5hoxindact in the cytosol. RBC_5HOXINOXDA, encoded by MAOA or MAOB.
- RBC_h2o + RBC_ps_hs => RBC_h + RBC_pa_hs + RBC_ser_L in the cytosol. RBC_RE3301C, encoded by PLD2.
- RBC_pyr + RBC_ser_L => RBC_ala_L + RBC_hpyr in the cytosol. RBC_r0160, encoded by AGXT.
- RBC_ala_L <=> RBC_ala_D in the cytosol. RBC_ALAR, encoded by PLPBP.
- RBC_h2o + RBC_atp + RBC_gln_L + RBC_utp => 2 RBC_h + RBC_adp + RBC_pi + RBC_glu_L + RBC_ctp in the cytosol. RBC_CTPS2, encoded by CTPS1 or CTPS2.
- RBC_5mthf + RBC_hcys_L => RBC_h + RBC_met_L + RBC_thf in the cytosol. RBC_METS, encoded by MTR.
- RBC_o2 + 2 RBC_hyptaur => 2 RBC_taur in the cytosol. RBC_HYPTROX, no gene assigned.
- RBC_atp + RBC_pnto_R => RBC_h + RBC_adp + RBC_4ppan in the cytosol. RBC_PNTK, encoded by PANK3 or PANK2 or PANK1 or PANK1 or PANK2 or PANK1 or PANK2 or PANK2 or PANK4.
- RBC_atp + RBC_cys_L + RBC_4ppan => RBC_h + RBC_amp + RBC_ppi + RBC_4ppcys in the cytosol. RBC_PPNCL3, encoded by PPCS.
- RBC_o2 + RBC_thbpt + RBC_phe_L => RBC_h2o + RBC_dhbpt + RBC_tyr_L in the cytosol. RBC_r0399, encoded by PAH.
- RBC_amet + RBC_nrpphr => RBC_h + RBC_ahcys + RBC_normete_L in the cytosol. RBC_SALMCOM, encoded by COMT or COMTD1 or COMT.
- RBC_paps + RBC_dopa => RBC_h + RBC_pap + RBC_dopasf in the cytosol. RBC_DOPASULT, encoded by SULT1A2 or SULT1A1 or SULT1A2 or SULT1A3 or SULT1A1 or SULT1A3 or SULT1A1 or SULT1A1 or SULT1A3 or SULT1A1.
- RBC_o2 + 2 RBC_dopa => 2 RBC_h2o + 2 RBC_CE5276 in the cytosol. RBC_TYRDOPOX, encoded by TYR.
- RBC_gthrd + RBC_CE5276 <=> RBC_CE5025 in the cytosol. RBC_RE2296C, no gene assigned.
- RBC_CE5276 => RBC_h + RBC_CE5665 in the cytosol. RBC_DOPACCL, no gene assigned.
- RBC_o2 + RBC_CE5665 => RBC_h2o2 + RBC_23dh1i56dio in the cytosol. RBC_LACROX, no gene assigned.
- RBC_gthrd + RBC_23dh1i56dio <=> RBC_4glu56dihdind in the cytosol. RBC_DACGST, encoded by GSTM2.
- RBC_o2 + RBC_arachd + RBC_fadh2 => RBC_h2o + RBC_fad + RBC_C14768 in the cytosol. RBC_RE3286C, no gene assigned.
- RBC_o2 + RBC_arachd + RBC_fadh2 => RBC_h2o + RBC_fad + RBC_C14770 in the cytosol. RBC_RE3287C, no gene assigned.
- RBC_atp + RBC_hco3 + RBC_accoa => RBC_h + RBC_adp + RBC_pi + RBC_malcoa in the cytosol. RBC_ACCOAC, encoded by ACACB.
- RBC_leuktrA4 + RBC_gthrd => RBC_leuktrC4 in the cytosol. RBC_HMR_1081, encoded by LTC4S.
- RBC_adn + RBC_dgtp => RBC_h + RBC_amp + RBC_dgdp in the cytosol. RBC_ADNK4, no gene assigned.
- RBC_atp + RBC_ribflv => RBC_h + RBC_adp + RBC_fmn in the cytosol. RBC_RBFK, encoded by RFK.
- RBC_atp + RBC_acgam => RBC_h + RBC_adp + RBC_acgam6p in the cytosol. RBC_ACGAMK, encoded by NAGK.
- RBC_acgam6p <=> RBC_acgam1p in the cytosol. RBC_ACGAMPM, encoded by PGM3.
- RBC_atp => RBC_ppi + RBC_camp in the cytosol. RBC_ADNCYC, encoded by ADCY6 or ADCY10 or ADCY3 or ADCY6 or ADCY8 or ADCY2 or ADCY7 or ADCY1 or ADCY4 or ADCY9 or ADCY5.
- RBC_atp + RBC_duri => RBC_h + RBC_adp + RBC_dump in the cytosol. RBC_DURIK1, encoded by TK1 or TK2.
- RBC_atp + RBC_gam => RBC_h + RBC_adp + RBC_gam6p in the cytosol. RBC_HEX10, encoded by GCK or HK2 or HK1 or GCK or HKDC1 or HK1 or GCK or HK1 or HK1 or HK3 or HK1.
- RBC_atp + RBC_man => RBC_h + RBC_adp + RBC_man6p in the cytosol. RBC_HEX4, encoded by HK1 or GCK or HK1 or GCK or HK1 or HK2 or HK1 or HK1 or HK3 or HKDC1 or GCK.
- RBC_atp + RBC_xylu_D => RBC_h + RBC_adp + RBC_xu5p_D in the cytosol. RBC_XYLK, encoded by XYLB.
- RBC_atp + RBC_glcn => RBC_h + RBC_adp + RBC_6pgc in the cytosol. RBC_RE0124C, no gene assigned.
- RBC_atp + RBC_5dpmev => RBC_adp + RBC_pi + RBC_co2 + RBC_ipdp in the cytosol. RBC_DPMVDc, encoded by MVD.
- RBC_acgam <=> RBC_acmana in the cytosol. RBC_ACGAM2E, encoded by RENBP.
- RBC_gtp => RBC_35cgmp + RBC_ppi in the cytosol. RBC_GUACYC, encoded by (GUCY1A2 and GUCY1B1) or NPR2 or (GUCY1A1 and GUCY1B2) or GUCY2F or NPR2 or GUCY2C or NPR1 or (GUCY1A2 and GUCY1B2) or GUCY2D or (GUCY1A1 and GUCY1B1).
- RBC_retn <=> RBC_13_cis_retn in the cytosol. RBC_RAI3, encoded by GSTM1 or GSTM1.
- RBC_o2 + RBC_trp_L => RBC_Lfmkynr in the cytosol. RBC_TRPO2, encoded by TDO2 or IDO2 or IDO1.
- RBC_cit <=> RBC_icit in the cytosol. RBC_ACONT, encoded by ACO2 or ACO1.
- 2 RBC_5aop => 2 RBC_h2o + RBC_h + RBC_ppbng in the cytosol. RBC_PPBNGS, encoded by ALAD or ALAD.
- HC02195 => in the compartment u. EX_HC02195[u], encoded by BAAT.
- HC02196 => in the compartment u. EX_HC02196[u], encoded by BAAT.
- C14825 => in the compartment u. EX_C14825[u], encoded by CYP2D6.
- CE4890 => in the compartment u. EX_CE4890[u], encoded by SLC22A2.
- C09642 => in the compartment u. EX_C09642[u], encoded by SLC22A2.
- CE5026 => in the compartment u. EX_CE5026[u], encoded by RALBP1 or ABCC1.
- sIEC_h2o + sIEC_coa => sIEC_dpcoa + sIEC_pi in the luI. sIEC_LAPCOAe[luI], no gene assigned.
- sIEC_h2o + sIEC_dpcoa => 2 sIEC_h + sIEC_amp + sIEC_pan4p in the luI. sIEC_r0591[luI], encoded by ENPP3 or ENPP1.
- sIEC_h2o + sIEC_pan4p => sIEC_pi + sIEC_ptth in the luI. sIEC_PAN4PPe[luI], no gene assigned.
- sIEC_h2o + sIEC_ptth => sIEC_cysam + sIEC_pnto_R in the luI. sIEC_PNTEHe[luI], no gene assigned.
- sIEC_cysam + sIEC_o2 => 2 sIEC_h + sIEC_hyptaur in the luI. sIEC_CYSAMOe[luI], no gene assigned.
- sIEC_o2 + 2 sIEC_hyptaur => 2 sIEC_taur in the luI. sIEC_HYPTROXe[luI], no gene assigned.
- Colon_h2o + Colon_ksi => Colon_fuc_L + Colon_ksi_deg1 in the compartment l. Colon_FUCASE2ly, encoded by FUCA1.
- Colon_h2o + Colon_ksi_deg1 => Colon_Asn_X_Ser_Thr + Colon_ksi_deg2 in the compartment l. Colon_GASNASE3ly, encoded by AGA.
- Colon_h2o + Colon_ksi_deg2 => Colon_acgam + Colon_ksi_deg3 in the compartment l. Colon_ENGASE3ly, no gene assigned.
- Colon_h2o + Colon_ksi_deg3 => Colon_acnam + Colon_ksi_deg4 in the compartment l. Colon_SIAASE2ly, encoded by CTSA and GLB1 and GALNS and NEU1.
- Colon_h2o + Colon_s2l2n2m2masn => Colon_Asn_X_Ser_Thr + Colon_s2l2n2m2m in the compartment l. Colon_GASNASEly, encoded by AGA.
- Colon_h2o + Colon_s2l2n2m2m => Colon_acgam + Colon_s2l2n2m2mn in the compartment l. Colon_ENGASEly, no gene assigned.
- 2 Colon_h2o + Colon_s2l2n2m2mn => 2 Colon_acnam + Colon_l2n2m2mn in the compartment l. Colon_SIAASEly, encoded by CTSA and GLB1 and GALNS and NEU1.
- 2 Colon_h2o + Colon_l2n2m2mn => 2 Colon_gal + Colon_n2m2mn in the compartment l. Colon_GALASE1ly, encoded by (CTSA and GLB1 and GALNS and NEU1) or (CTSA and GLB1).
- 2 Colon_h2o + Colon_n2m2mn => 2 Colon_acgam + Colon_m2mn in the compartment l. Colon_AHEXASEly, encoded by HEXA or HEXB or (HEXA and HEXB).
- Colon_h2o + Colon_HC00822 => 2 Colon_acgam in the compartment l. Colon_r0013, encoded by HEXB and OGA and HEXA.
- Colon_udpglcur + Colon_HC02191 => Colon_udp + Colon_lca24g in the endoplasmic reticulum. Colon_LCA24GSr, encoded by UGT1A3 or UGT2B7 or UGT2A1 or UGT2A3.
- Colon_udpglcur + Colon_HC02191 => Colon_udp + Colon_lca3g in the endoplasmic reticulum. Colon_LCA3GSr, encoded by UGT2B7 or UGT2A1 or UGT2A3.
- Colon_hista + Colon_amet => Colon_h + Colon_ahcys + Colon_mhista in the luC. Colon_SAMHISTAe[luC], encoded by HNMT.
- Colon_h2o + Colon_lcts => Colon_glc_D + Colon_gal in the bpC. Colon_LACZe[bpC], encoded by LCT or GLB1.
- Liver_h2o + Liver_s2l2n2m2m => Liver_acgam + Liver_s2l2n2m2mn in the compartment l. Liver_ENGASEly, no gene assigned.
- 2 Liver_h2o + Liver_s2l2n2m2mn => 2 Liver_acnam + Liver_l2n2m2mn in the compartment l. Liver_SIAASEly, encoded by CTSA and GLB1 and GALNS and NEU1.
- 2 Liver_h2o + Liver_l2n2m2mn => 2 Liver_gal + Liver_n2m2mn in the compartment l. Liver_GALASE1ly, encoded by (CTSA and GLB1 and GALNS and NEU1) or (CTSA and GLB1).
- 2 Liver_h2o + Liver_n2m2mn => 2 Liver_acgam + Liver_m2mn in the compartment l. Liver_AHEXASEly, encoded by HEXA or HEXB or (HEXA and HEXB).
- 2 Liver_h2o + Liver_m2mn => 2 Liver_man + Liver_mn in the compartment l. Liver_A_MANASEly, encoded by MAN2B1.
- Liver_h2o + Liver_mn => Liver_acgam + Liver_man in the compartment l. Liver_B_MANNASEly, encoded by MANBA.
- Liver_prostgh2 <=> Liver_prostgi2 in the endoplasmic reticulum. Liver_PGISr, encoded by PTGIS.
- Liver_Rtotal2coa + Liver_retinol => Liver_coa + Liver_retfa in the cytosol. Liver_RETFA, no gene assigned.
- Liver_h2o + Liver_ksii_core2 => Liver_acnam + Liver_ksii_core2_deg1 in the compartment l. Liver_SIAASE3ly, encoded by CTSA and GLB1 and GALNS and NEU1.
- Liver_atp + Liver_taur + Liver_HC02191 => Liver_h + Liver_amp + Liver_ppi + Liver_HC02192 in the compartment x. Liver_RE2637X, encoded by BAAT.
- Liver_h2o + Liver_ga1_hs => Liver_gal + Liver_ga2_hs in the compartment l. Liver_BGAL2l, encoded by (CTSA) and (GLB1) and (GALNS) and (NEU1) and (PSAP) or (CTSA) and (GLB1) and (GALNS) and (NEU1) and (GM2A) or (CTSA) and (GLB1) and (PSAP) or (CTSA) and (GLB1) and (GM2A).
- Liver_h2o + Liver_ga2_hs => Liver_acgal + Liver_galgluside_hs in the compartment l. Liver_HEXAHBl, encoded by (HEXA and HEXB and GM2A) or (HEXB and GM2A).
- Liver_udpglcur + Liver_HC02191 => Liver_udp + Liver_lca24g in the endoplasmic reticulum. Liver_LCA24GSr, encoded by UGT1A3 or UGT2B7 or UGT2A1 or UGT2A3.
- Liver_udpglcur + Liver_HC02191 => Liver_udp + Liver_lca3g in the endoplasmic reticulum. Liver_LCA3GSr, encoded by UGT2B7 or UGT2A1 or UGT2A3.
- Liver_chsterol + Liver_pchol_hs => Liver_xolest2_hs + Liver_lpchol_hs in the bpL. Liver_LCAT1e[bpL], encoded by LCAT.
- Gall_h2o + Gall_cspg_e => Gall_Ser_Gly_Ala_X_Gly + Gall_cs_e in the compartment l. Gall_CSEPASEly, no gene assigned.
- Gall_h2o + Gall_s2l2n2m2m => Gall_acgam + Gall_s2l2n2m2mn in the compartment l. Gall_ENGASEly, no gene assigned.
- 2 Gall_h2o + Gall_s2l2n2m2mn => 2 Gall_acnam + Gall_l2n2m2mn in the compartment l. Gall_SIAASEly, encoded by CTSA and GLB1 and GALNS and NEU1.
- 2 Gall_h2o + Gall_l2n2m2mn => 2 Gall_gal + Gall_n2m2mn in the compartment l. Gall_GALASE1ly, encoded by (CTSA and GLB1 and GALNS and NEU1) or (CTSA and GLB1).
- 2 Gall_h2o + Gall_n2m2mn => 2 Gall_acgam + Gall_m2mn in the compartment l. Gall_AHEXASEly, encoded by HEXA or HEXB or (HEXA and HEXB).
- 2 Gall_h2o + Gall_m2mn => 2 Gall_man + Gall_mn in the compartment l. Gall_A_MANASEly, encoded by MAN2B1.
- Gall_h2o + Gall_mn => Gall_acgam + Gall_man in the compartment l. Gall_B_MANNASEly, encoded by MANBA.
- Pancreas_udpgal + Pancreas_gluside_hs => Pancreas_h + Pancreas_galgluside_hs + Pancreas_udp in the Golgi apparatus. Pancreas_B3GNT39g, encoded by B3GNT3.
- Pancreas_galgluside_hs + Pancreas_udpgal => Pancreas_h + Pancreas_thcrm_hs + Pancreas_udp in the Golgi apparatus. Pancreas_A4GALTg, encoded by A4GALT.
- Pancreas_thcrm_hs + Pancreas_udpacgal => Pancreas_h + Pancreas_udp + Pancreas_gbside_hs in the Golgi apparatus. Pancreas_B3GALT3g, encoded by B3GALNT1 or B3GALNT1 or B3GALNT1 or B3GALNT1.
- Pancreas_acgal + Pancreas_gbside_hs => Pancreas_acgbgbside_hs + Pancreas_h2o in the Golgi apparatus. Pancreas_B3GNT36g, encoded by B3GNT3.
- Pancreas_udpacgal + Pancreas_gbside_hs => Pancreas_h + Pancreas_udp + Pancreas_acgagbside_hs in the Golgi apparatus. Pancreas_GBGT1, encoded by GBGT1.
- Pancreas_galgluside_hs + Pancreas_uacgam => Pancreas_h + Pancreas_udp + Pancreas_acglcgalgluside_hs in the Golgi apparatus. Pancreas_B3GNT51g, encoded by B3GNT5.
- Pancreas_udpgal + Pancreas_acglcgalgluside_hs => Pancreas_h + Pancreas_udp + Pancreas_galacglcgalgluside_hs in the Golgi apparatus. Pancreas_B3GALTg, no gene assigned.
- Pancreas_galacglcgalgluside_hs + Pancreas_cmpacna => Pancreas_h + Pancreas_cmp + Pancreas_acngalacglcgalgluside_hs in the Golgi apparatus. Pancreas_ST3GAL31g, encoded by ST3GAL3 or ST3GAL3 or ST3GAL3 or ST3GAL3 or ST3GAL3 or ST3GAL3 or ST3GAL3 or ST3GAL3 or ST3GAL3 or ST3GAL3 or ST3GAL3.
- Pancreas_gdpfuc + Pancreas_acngalacglcgalgluside_hs => Pancreas_h + Pancreas_gdp + Pancreas_fucacngalacglcgalgluside_hs in the Golgi apparatus. Pancreas_FUT32g, encoded by FUT3.
- Pancreas_udpgal + Pancreas_acglcgalgluside_hs => Pancreas_h + Pancreas_udp + Pancreas_gal14acglcgalgluside_hs in the Golgi apparatus. Pancreas_B3GNT310g, encoded by B3GNT3.
- Pancreas_uacgam + Pancreas_gal14acglcgalgluside_hs => Pancreas_h + Pancreas_udp + Pancreas_acglcgal14acglcgalgluside_hs in the Golgi apparatus. Pancreas_B3GNT11g, encoded by B3GNT2.
- Pancreas_udpgal + Pancreas_acglcgal14acglcgalgluside_hs => Pancreas_h + Pancreas_udp + Pancreas_galacglcgal14acglcgalgluside_hs in the Golgi apparatus. Pancreas_B3GNT312g, encoded by B3GNT3.
- Pancreas_uacgam + Pancreas_galacglcgal14acglcgalgluside_hs => Pancreas_h + Pancreas_udp + Pancreas_acglcgalacglcgal14acglcgalgluside_hs in the Golgi apparatus. Pancreas_GCNTg, encoded by GCNT2.
- Pancreas_udpgal + Pancreas_acglcgalacglcgal14acglcgalgluside_hs => Pancreas_h + Pancreas_udp + Pancreas_galacglcgalacglcgal14acglcgalgluside_hs in the Golgi apparatus. Pancreas_B3GNT314g, encoded by B3GNT3.
- Pancreas_galacglcgalacglcgal14acglcgalgluside_hs + 2 Pancreas_gdpfuc => 2 Pancreas_h + Pancreas_fucfucgalacglcgalacglcgal14acglcgalgluside_hs + 2 Pancreas_gdp in the Golgi apparatus. Pancreas_FUT18g, encoded by FUT1.
- 2 Pancreas_udpgal + Pancreas_fucfucgalacglcgalacglcgal14acglcgalgluside_hs => 2 Pancreas_h + 2 Pancreas_udp + Pancreas_galgalfucfucgalacglcgalacglcgal14acglcgalgluside_hs in the Golgi apparatus. Pancreas_ABO9g, encoded by ABO.
- Pancreas_h2o + Pancreas_s2l2n2m2m => Pancreas_acgam + Pancreas_s2l2n2m2mn in the compartment l. Pancreas_ENGASEly, no gene assigned.
- 2 Pancreas_h2o + Pancreas_s2l2n2m2mn => 2 Pancreas_acnam + Pancreas_l2n2m2mn in the compartment l. Pancreas_SIAASEly, encoded by CTSA and GLB1 and GALNS and NEU1.
- 2 Pancreas_h2o + Pancreas_l2n2m2mn => 2 Pancreas_gal + Pancreas_n2m2mn in the compartment l. Pancreas_GALASE1ly, encoded by (CTSA and GLB1 and GALNS and NEU1) or (CTSA and GLB1).
- 2 Pancreas_h2o + Pancreas_n2m2mn => 2 Pancreas_acgam + Pancreas_m2mn in the compartment l. Pancreas_AHEXASEly, encoded by HEXA or HEXB or (HEXA and HEXB).
- 2 Pancreas_h2o + Pancreas_m2mn => 2 Pancreas_man + Pancreas_mn in the compartment l. Pancreas_A_MANASEly, encoded by MAN2B1.
- Pancreas_h2o + Pancreas_mn => Pancreas_acgam + Pancreas_man in the compartment l. Pancreas_B_MANNASEly, encoded by MANBA.
- Pancreas_h2o + Pancreas_digalside_hs => Pancreas_galside_hs + Pancreas_gal in the compartment l. Pancreas_GLAl, encoded by GLA.
- Pancreas_glu5sa => Pancreas_h2o + Pancreas_h + Pancreas_1pyr5c in the cytosol. Pancreas_G5SADs, no gene assigned.
- Pancreas_h2o + Pancreas_ga1_hs => Pancreas_gal + Pancreas_ga2_hs in the compartment l. Pancreas_BGAL2l, encoded by (CTSA) and (GLB1) and (GALNS) and (NEU1) and (PSAP) or (CTSA) and (GLB1) and (GALNS) and (NEU1) and (GM2A) or (CTSA) and (GLB1) and (PSAP) or (CTSA) and (GLB1) and (GM2A).
- Pancreas_h2o + Pancreas_ga2_hs => Pancreas_acgal + Pancreas_galgluside_hs in the compartment l. Pancreas_HEXAHBl, encoded by (HEXA and HEXB and GM2A) or (HEXB and GM2A).
- Pancreas_h2o + Pancreas_thcrm_hs => Pancreas_gal + Pancreas_galgluside_hs in the compartment l. Pancreas_GLA2l, encoded by GLA and PSAP.
- Kidney_atp + Kidney_dgsn => Kidney_h + Kidney_adp + Kidney_dgmp in the mitochondrion. Kidney_DGNSKm, encoded by DGUOK or DGUOK or DGUOK or DGUOK or DGUOK.
- Kidney_h2o + Kidney_crm_hs => Kidney_Rtotal + Kidney_sphings in the Golgi apparatus. Kidney_ACER21g, encoded by ACER2 or ACER3.
- CE7096 => in the compartment u. EX_CE7096[u], encoded by ABCC4 or ABCC1.
- CE4877 => in the compartment u. EX_CE4877[u], encoded by ABCC4 or ABCC1.
- Spleen_hmgcoa => Spleen_accoa + Spleen_acac in the compartment x. Spleen_HMGLx, encoded by HMGCL.
- Spleen_q10 + Spleen_CE5021 <=> Spleen_q10h2 + Spleen_CE5022 in the cytosol. Spleen_RE2327C, no gene assigned.
- Spleen_pchol_hs + Spleen_crm_hs => Spleen_dag_hs + Spleen_sphmyln_hs in the extracellular space. Spleen_SMS21e, encoded by SGMS2.
- Spleen_h2o + Spleen_dag_hs => Spleen_h + Spleen_mag_hs + Spleen_Rtotal in the extracellular space. Spleen_LPS2e, encoded by LIPC.
- 2 Spleen_h + 2 Spleen_o2s => Spleen_h2o2 + Spleen_o2 in the extracellular space. Spleen_SPODMe, encoded by SOD3.
- 4 Spleen_h + 4 Spleen_fe2 + Spleen_o2 => 2 Spleen_h2o + 4 Spleen_fe3 in the extracellular space. Spleen_r0016, encoded by CP or (FTL and FTH1 and CP) or (FTMT).
- Spleen_ascb_L + 2 Spleen_fe3 => Spleen_h + Spleen_dhdascb + 2 Spleen_fe2 in the extracellular space. Spleen_FE3R2e, encoded by CYBRD1.
- Spleen_h2o + Spleen_dtdp <=> Spleen_h + Spleen_pi + Spleen_dtmp in the extracellular space. Spleen_r0494, encoded by ENTPD1 or ENTPD3 or ENTPD8.
- Spleen_h2o + Spleen_dttp <=> Spleen_h + Spleen_pi + Spleen_dtdp in the extracellular space. Spleen_r0497, encoded by ENTPD1 or ENTPD3 or ENTPD8.
- Spleen_h2o + Spleen_23cump <=> Spleen_h + Spleen_3ump in the extracellular space. Spleen_RE1860E, encoded by CNP.
- Spleen_h2o + Spleen_ach => Spleen_h + Spleen_ac + Spleen_chol in the extracellular space. Spleen_ACHEe, encoded by ACHE or ACHE.
- 2 Spleen_h2o + Spleen_atp => 2 Spleen_h + 2 Spleen_pi + Spleen_amp in the extracellular space. Spleen_ATPH1e, encoded by ENTPD2 or ENTPD2 or ENTPD1 or ENTPD3 or ENTPD6 or ENTPD5.
- Spleen_h2o + Spleen_amp => Spleen_adn + Spleen_pi in the extracellular space. Spleen_NTD7e, encoded by NT5E or NT5C.
- Spleen_h2o + Spleen_lcts => Spleen_glc_D + Spleen_gal in the extracellular space. Spleen_LACZe, encoded by LCT or GLB1.
- Spleen_h2o + Spleen_HC01444 <=> Spleen_gal + Spleen_glyc in the extracellular space. Spleen_r0627, encoded by GLA.
- Spleen_h2o + Spleen_mag_hs => Spleen_h + Spleen_Rtotal2 + Spleen_glyc in the extracellular space. Spleen_LPS3e, encoded by LIPC.
- Spleen_h2o + Spleen_pchol_hs => Spleen_h + Spleen_lpchol_hs + Spleen_Rtotal2 in the extracellular space. Spleen_PLA2_2e, encoded by PLA2G5 or PLA2G1B or PLA2G12A or PLA2G2F or PLA2G2D or PLA2G2A or PLA2G10 or PLA2G2E.
- Spleen_h2o + Spleen_gthrd <=> Spleen_cgly + Spleen_glu_L in the extracellular space. Spleen_r0130, encoded by (GGT5 or GGT1 or GGTLC1 or GGT2P or LOC102724197 or GGT7 or GGT6) or ((GGT5 or GGT1 or GGTLC1 or GGT2P or LOC102724197 or GGT7 or GGT6) and GGTLC2).
- Spleen_h2o + Spleen_xolest2_hs => Spleen_h + Spleen_chsterol + Spleen_Rtotal in the extracellular space. Spleen_CHOLESTle, encoded by LIPA.
- Spleen_h2o + Spleen_gd1c_hs => Spleen_acnam + Spleen_gm1b_hs in the extracellular space. Spleen_NEU310e, no gene assigned.
- Spleen_h2o + Spleen_gm1b_hs => Spleen_acnam + Spleen_ga1_hs in the extracellular space. Spleen_NEU39e, encoded by NEU3.
- Brain_h2o + Brain_s2l2n2m2m => Brain_acgam + Brain_s2l2n2m2mn in the compartment l. Brain_ENGASEly, no gene assigned.
- 2 Brain_h2o + Brain_s2l2n2m2mn => 2 Brain_acnam + Brain_l2n2m2mn in the compartment l. Brain_SIAASEly, encoded by CTSA and GLB1 and GALNS and NEU1.
- 2 Brain_h2o + Brain_l2n2m2mn => 2 Brain_gal + Brain_n2m2mn in the compartment l. Brain_GALASE1ly, encoded by (CTSA and GLB1 and GALNS and NEU1) or (CTSA and GLB1).
- 2 Brain_h2o + Brain_n2m2mn => 2 Brain_acgam + Brain_m2mn in the compartment l. Brain_AHEXASEly, encoded by HEXA or HEXB or (HEXA and HEXB).
- 2 Brain_h2o + Brain_m2mn => 2 Brain_man + Brain_mn in the compartment l. Brain_A_MANASEly, encoded by MAN2B1.
- Brain_h2o + Brain_mn => Brain_acgam + Brain_man in the compartment l. Brain_B_MANNASEly, encoded by MANBA.
- Brain_atp + Brain_dtdp <=> Brain_adp + Brain_dttp in the nucleus. Brain_NDPK4n, encoded by (NME2 and NME1) or (NME1 and NME2).
- Brain_atp + Brain_sphings => Brain_h + Brain_adp + Brain_sphs1p in the nucleus. Brain_SPHK21n, encoded by SPHK2.
- Brain_udpglcur + Brain_HC02191 => Brain_udp + Brain_lca24g in the cytosol. Brain_LCA24GSc, encoded by UGT1A3 or UGT2B7 or UGT2A1 or UGT2A3.
- Brain_udpglcur + Brain_HC02191 => Brain_udp + Brain_lca24g in the endoplasmic reticulum. Brain_LCA24GSr, encoded by UGT1A3 or UGT2B7 or UGT2A1 or UGT2A3.
- Brain_udpglcur + Brain_HC02191 => Brain_udp + Brain_lca3g in the cytosol. Brain_LCA3GSc, encoded by UGT2B7 or UGT2A1 or UGT2A3.
- Brain_udpglcur + Brain_HC02191 => Brain_udp + Brain_lca3g in the endoplasmic reticulum. Brain_LCA3GSr, encoded by UGT2B7 or UGT2A1 or UGT2A3.
- Muscle_atp + Muscle_duri => Muscle_h + Muscle_adp + Muscle_dump in the mitochondrion. Muscle_DURIK1m, encoded by TK2.
- Muscle_7dhchsterol <=> Muscle_pd3 in the cytosol. Muscle_PVD3, no gene assigned.
- Muscle_pd3 <=> Muscle_vitd3 in the cytosol. Muscle_VD3, no gene assigned.
- Muscle_h2o + Muscle_gthrd <=> Muscle_glu_L + Muscle_cgly in the extracellular space. Muscle_r0130, encoded by (GGT5 or GGT1 or GGTLC1 or GGT2P or LOC102724197 or GGT7 or GGT6) or ((GGT5 or GGT1 or GGTLC1 or GGT2P or LOC102724197 or GGT7 or GGT6) and GGTLC2).
- Skin_atp + Skin_dgsn => Skin_h + Skin_adp + Skin_dgmp in the mitochondrion. Skin_DGNSKm, encoded by DGUOK or DGUOK or DGUOK or DGUOK or DGUOK.
- Skin_datp + Skin_dgmp <=> Skin_dadp + Skin_dgdp in the mitochondrion. Skin_DGK2m, no gene assigned.
- Skin_atp + Skin_dadp => Skin_adp + Skin_datp in the mitochondrion. Skin_NDPK8m, encoded by NME4 or NME6.
- Skin_atp + Skin_dgdp => Skin_adp + Skin_dgtp in the mitochondrion. Skin_NDPK5m, encoded by NME4 or NME6.
- Skin_h2o + Skin_s2l2n2m2m => Skin_acgam + Skin_s2l2n2m2mn in the compartment l. Skin_ENGASEly, no gene assigned.
- 2 Skin_h2o + Skin_s2l2n2m2mn => 2 Skin_acnam + Skin_l2n2m2mn in the compartment l. Skin_SIAASEly, encoded by CTSA and GLB1 and GALNS and NEU1.
- 2 Skin_h2o + Skin_l2n2m2mn => 2 Skin_gal + Skin_n2m2mn in the compartment l. Skin_GALASE1ly, encoded by (CTSA and GLB1 and GALNS and NEU1) or (CTSA and GLB1).
- 2 Skin_h2o + Skin_n2m2mn => 2 Skin_acgam + Skin_m2mn in the compartment l. Skin_AHEXASEly, encoded by HEXA or HEXB or (HEXA and HEXB).
- 2 Skin_h2o + Skin_m2mn => 2 Skin_man + Skin_mn in the compartment l. Skin_A_MANASEly, encoded by MAN2B1.
- Skin_h2o + Skin_mn => Skin_acgam + Skin_man in the compartment l. Skin_B_MANNASEly, encoded by MANBA.
- Skin_atp + Skin_dcdp => Skin_adp + Skin_dctp in the mitochondrion. Skin_NDPK7m, encoded by NME4.
- Skin_h2o + Skin_ga1_hs => Skin_gal + Skin_ga2_hs in the compartment l. Skin_BGAL2l, encoded by (CTSA) and (GLB1) and (GALNS) and (NEU1) and (PSAP) or (CTSA) and (GLB1) and (GALNS) and (NEU1) and (GM2A) or (CTSA) and (GLB1) and (PSAP) or (CTSA) and (GLB1) and (GM2A).
- Skin_h2o + Skin_ga2_hs => Skin_acgal + Skin_galgluside_hs in the compartment l. Skin_HEXAHBl, encoded by (HEXA and HEXB and GM2A) or (HEXB and GM2A).
- Skin_pchol_hs + Skin_crm_hs => Skin_dag_hs + Skin_sphmyln_hs in the extracellular space. Skin_SMS21e, encoded by SGMS2.
- Retina_h2o + Retina_s2l2n2m2m => Retina_acgam + Retina_s2l2n2m2mn in the compartment l. Retina_ENGASEly, no gene assigned.
- 2 Retina_h2o + Retina_s2l2n2m2mn => 2 Retina_acnam + Retina_l2n2m2mn in the compartment l. Retina_SIAASEly, encoded by CTSA and GLB1 and GALNS and NEU1.
- 2 Retina_h2o + Retina_l2n2m2mn => 2 Retina_gal + Retina_n2m2mn in the compartment l. Retina_GALASE1ly, encoded by (CTSA and GLB1 and GALNS and NEU1) or (CTSA and GLB1).
- 2 Retina_h2o + Retina_n2m2mn => 2 Retina_acgam + Retina_m2mn in the compartment l. Retina_AHEXASEly, encoded by HEXA or HEXB or (HEXA and HEXB).
- 2 Retina_h2o + Retina_m2mn => 2 Retina_man + Retina_mn in the compartment l. Retina_A_MANASEly, encoded by MAN2B1.
- Retina_h2o + Retina_mn => Retina_acgam + Retina_man in the compartment l. Retina_B_MANNASEly, encoded by MANBA.
- Retina_prostgh2 <=> Retina_prostgi2 in the endoplasmic reticulum. Retina_PGISr, encoded by PTGIS.
- Retina_15HPET <=> Retina_CE7172 in the cytosol. Retina_RE3036C, encoded by ALOX12.
- Heart_h2o + Heart_s2l2n2m2m => Heart_acgam + Heart_s2l2n2m2mn in the compartment l. Heart_ENGASEly, no gene assigned.
- 2 Heart_h2o + Heart_s2l2n2m2mn => 2 Heart_acnam + Heart_l2n2m2mn in the compartment l. Heart_SIAASEly, encoded by CTSA and GLB1 and GALNS and NEU1.
- 2 Heart_h2o + Heart_l2n2m2mn => 2 Heart_gal + Heart_n2m2mn in the compartment l. Heart_GALASE1ly, encoded by (CTSA and GLB1 and GALNS and NEU1) or (CTSA and GLB1).
- 2 Heart_h2o + Heart_n2m2mn => 2 Heart_acgam + Heart_m2mn in the compartment l. Heart_AHEXASEly, encoded by HEXA or HEXB or (HEXA and HEXB).
- 2 Heart_h2o + Heart_m2mn => 2 Heart_man + Heart_mn in the compartment l. Heart_A_MANASEly, encoded by MAN2B1.
- Heart_h2o + Heart_mn => Heart_acgam + Heart_man in the compartment l. Heart_B_MANNASEly, encoded by MANBA.